iTgo2020_krishnan (maureencarey/paradigm): Pantothenate and CoA biosynthesis
Organism: Toxoplasma gondii ME49
15 reactions and 9 genes.

- H2O + 3-Methyl-2-oxobutanoic acid + 5,10-Methylenetetrahydrofolate ⇌ Tetrahydrofolate + 2-Dehydropantoate in the cytosol. 5,10-Methylenetetrahydrofolate:3-methyl-2-oxobutanoate hydroxymethyltransferase (EC 2.1.2.11), encoded by TGME49_257050.
- CoA + Apo-[acyl-carrier-protein] ⇌ Adenosine 3,5-bisphosphate + Acyl-carrier protein in the cytosol. CoA:apo-[acyl-carrier-protein] pantetheinephosphotransferase (EC 2.7.8.7, 2.7.8.-), encoded by TGME49_214440.
- ATP + beta-Alanine + (R)-Pantoate → Diphosphate + AMP + Pantothenate in the cytosol. (R)-Pantoate:beta-alanine ligase (AMP-forming) (EC 6.3.2.1), encoded by TGME49_265870.
- ATP + Pantothenate ⇌ ADP + D-4-Phosphopantothenate in the cytosol. ATP:pantothenate 4'-phosphotransferase (EC 2.7.1.33), encoded by TGME49_307770 and TGME49_235478.
- ATP + L-Cysteine + D-4-Phosphopantothenate → Diphosphate + AMP + (R)-4-Phosphopantothenoyl-L-cysteine in the cytosol. (R)-4'-Phosphopantothenate:L-cysteine ligase (EC 6.3.2.5), encoded by TGME49_318600.
- H+ + (R)-4-Phosphopantothenoyl-L-cysteine → CO2 + Pantetheine 4-phosphate in the cytosol. N-[(R)-4'-Phosphopantothenoyl]-L-cysteine carboxy-lyase (EC 4.1.1.36), encoded by TGME49_242880.
- ATP + Pantetheine 4-phosphate ⇌ Diphosphate + Dephospho-CoA in the cytosol. ATP:pantetheine-4'-phosphate adenylyltransferase (EC 2.7.7.3), encoded by TGME49_230990.
- ATP + Dephospho-CoA → ADP + CoA in the cytosol. ATP:dephospho-CoA 3'-phosphotransferase (EC 2.7.1.24), encoded by TGME49_315260.
- CTP + L-Cysteine + D-4-Phosphopantothenate → Diphosphate + CMP + (R)-4-Phosphopantothenoyl-L-cysteine in the cytosol. (R)-4'-Phosphopantothenate:L-cysteine ligase (EC 6.3.2.5), encoded by TGME49_318600.
- ATP + Pantetheine → ADP + Pantetheine 4-phosphate in the cytosol. ATP:pantothenate 4'-phosphotransferase (EC 2.7.1.33, 2.7.1.34), encoded by TGME49_307770 and TGME49_235478.
- ATP + N-((R)-Pantothenoyl)-L-cysteine → ADP + (R)-4-Phosphopantothenoyl-L-cysteine in the cytosol. ATP:pantothenate 4'-phosphotransferase (EC 2.7.1.33), encoded by TGME49_307770 and TGME49_235478.
- NADP+ + (R)-Pantoate ⇌ NADPH + H+ + 2-Dehydropantoate in the mitochondria. (R)-Pantoate:NADP+ 2-oxidoreductase (EC 1.1.1.169), encoded by TGME49_257050.
- ATP + Pantetheine → ADP + Pantetheine 4-phosphate in the mitochondria. ATP:pantothenate 4'-phosphotransferase (EC 2.7.1.33, 2.7.1.34), encoded by TGME49_235478.
- ATP + Pantothenate ⇌ ADP + D-4-Phosphopantothenate in the mitochondria. ATP:pantothenate 4'-phosphotransferase (EC 2.7.1.33), encoded by TGME49_235478.
- ATP + N-((R)-Pantothenoyl)-L-cysteine → ADP + (R)-4-Phosphopantothenoyl-L-cysteine in the mitochondria. ATP:pantothenate 4'-phosphotransferase (EC 2.7.1.33), encoded by TGME49_235478.